# Metabolic pathways - Ooceraea biroi (clonal raider ant) (part 6 of 9)
KEGG pathway obo01100
Organism: Ooceraea biroi (clonal raider ant) (Eukaryotes > Animals > Insects > Hymenoptera)
Genes are placed on KEGG's reference pathway by orthology. The organism may not use every step.

[Further reactions]
- L-erythro-4-Hydroxyglutamate <=> L-1-Pyrroline-3-hydroxy-5-carboxylate. L-1-Pyrroline-3-hydroxy-5-carboxylate + NAD+ + 2 H2O <=> L-erythro-4-Hydroxyglutamate + NADH + H+ (R04444, EC 1.2.1.88). Catalysed by 1-pyrroline-5-carboxylate dehydrogenase: P5CDh1.
- L-erythro-4-Hydroxyglutamate <=> L-1-Pyrroline-3-hydroxy-5-carboxylate. L-1-Pyrroline-3-hydroxy-5-carboxylate + NADP+ + 2 H2O <=> L-erythro-4-Hydroxyglutamate + NADPH + H+ (R04445, EC 1.2.1.88). Catalysed by 1-pyrroline-5-carboxylate dehydrogenase: P5CDh1.
- L-erythro-4-Hydroxyglutamate <=> L-4-Hydroxyglutamate semialdehyde. L-erythro-4-Hydroxyglutamate + NADH + H+ <=> L-4-Hydroxyglutamate semialdehyde + NAD+ + H2O (R05051, EC 1.2.1.88). Catalysed by 1-pyrroline-5-carboxylate dehydrogenase: P5CDh1.
- Pyridoxine <=> Pyridoxine phosphate. ATP + Pyridoxine <=> ADP + Pyridoxine phosphate (R01909, EC 2.7.1.35). Catalysed by pyridoxine kinase: Pdxk (105275503).
- Pyridoxine <=> Pyridoxine phosphate. Pyridoxine + Orthophosphate <=> Pyridoxine phosphate + H2O (R01911, EC 3.1.3.74). Catalysed by pyridoxal phosphate phosphatase PHOSPHO2: 105283699.
- Hydroxypyruvate <=> 2-Hydroxy-3-oxopropanoate (R01394, EC 5.3.1.22). Catalysed by hydroxypyruvate isomerase: Gip (105278400).
- Glycine <=> L-2-Amino-3-oxobutanoic acid. Acetyl-CoA + Glycine <=> CoA + L-2-Amino-3-oxobutanoic acid (R00371, EC 2.3.1.29). Catalysed by glycine C-acetyltransferase: Gcat (105275404).
- Glycine <=> L-Threonine. L-Threonine <=> Glycine + Acetaldehyde (R00751, EC 4.1.2.48). Catalysed by threonine aldolase: 105276604.
- L-Threonine <=> L-2-Amino-3-oxobutanoic acid. L-Threonine + NAD+ <=> L-2-Amino-3-oxobutanoic acid + NADH + H+ (R01465, EC 1.1.1.103). Catalysed by threonine 3-dehydrogenase: Tdh (105283730).
- D-Aspartate <=> Oxaloacetate. D-Aspartate + H2O + Oxygen <=> Oxaloacetate + Ammonia + Hydrogen peroxide (R00359, EC 1.4.3.1). Catalysed by D-aspartate oxidase: Daao1 (105286935).
- Acetate <=> Acetyl adenylate. ATP + Acetate <=> Diphosphate + Acetyl adenylate (R00316, EC 6.2.1.1). Catalysed by acetyl-CoA synthetase: AcCoAS.
- Acetyl adenylate <=> Acetyl-CoA. Acetyl adenylate + CoA <=> AMP + Acetyl-CoA (R00236, EC 6.2.1.1). Catalysed by acetyl-CoA synthetase: AcCoAS.
- Acetaldehyde <=> Acetate. Acetaldehyde + NAD+ + H2O <=> Acetate + NADH + H+ (R00710, EC 1.2.1.3). Catalysed by aldehyde dehydrogenase (NAD+): 105282183, Aldh; aldehyde dehydrogenase family 7 member A1: Aldh7A1.
- Acetyl phosphate <=> Acetate. Acetyl phosphate + H2O <=> Acetate + Orthophosphate (R00317, EC 3.6.1.7). Catalysed by acylphosphatase: 105282872, 105287724.
- Pyruvate <=> Acetyl-CoA. Pyruvate + CoA + NAD+ <=> Acetyl-CoA + CO2 + NADH + H+ (R00209, EC 1.2.1.104). Catalysed by pyruvate dehydrogenase E1 component subunit alpha: 105275568, 105278439; pyruvate dehydrogenase E1 component subunit beta: 105283479, Pdhb (105284223); dihydrolipoyl dehydrogenase: 105274839; pyruvate dehydrogenase E2 component (dihydrolipoyllysine-residue acetyltransferase): 105277797, muc (105286224).
- Pyruvate <=> (S)-Lactate. (S)-Lactate + NAD+ <=> Pyruvate + NADH + H+ (R00703, EC 1.1.1.27). Catalysed by L-lactate dehydrogenase: 105282762, 105282784, 105282786.
- Pyruvate <=> L-Cysteine. L-Cysteine + H2O <=> Hydrogen sulfide + Pyruvate + Ammonia (R00782, EC 4.4.1.1, 4.4.1.13). Catalysed by kynurenine---oxoglutarate transaminase / cysteine-S-conjugate beta-lyase / glutamine---phenylpyruvate transaminase: Kyat; cystathionine gamma-lyase: Cth.
- L-Cystine <=> Thiocysteine. L-Cystine + H2O <=> Pyruvate + Ammonia + Thiocysteine (R02408, EC 4.4.1.1, 4.4.1.13). Catalysed by kynurenine---oxoglutarate transaminase / cysteine-S-conjugate beta-lyase / glutamine---phenylpyruvate transaminase: Kyat; cystathionine gamma-lyase: Cth.
- L-Cysteate <=> 3-Sulfopyruvate. L-Cysteate + 2-Oxoglutarate <=> 3-Sulfopyruvate + L-Glutamate (R02433, EC 2.6.1.1). Catalysed by aspartate aminotransferase, mitochondrial: Got2.
- 3-Sulfinylpyruvate <=> 3-Sulfino-L-alanine. 3-Sulfino-L-alanine + 2-Oxoglutarate <=> 3-Sulfinylpyruvate + L-Glutamate (R02619, EC 2.6.1.1). Catalysed by aspartate aminotransferase, mitochondrial: Got2.
- 3-Sulfino-L-alanine <=> L-Cysteine. L-Cysteine + Oxygen <=> 3-Sulfino-L-alanine (R00893, EC 1.13.11.20). Catalysed by cysteine dioxygenase: 105277346.
- L-Cysteine + [Enzyme]-cysteine <=> [Enzyme]-S-sulfanylcysteine. [Enzyme]-cysteine + L-Cysteine <=> [Enzyme]-S-sulfanylcysteine + L-Alanine (R07460, EC 2.8.1.7). Catalysed by cysteine desulfurase: Nfs1 (105287982).
- 3-Sulfino-L-alanine <=> Hypotaurine. 3-Sulfino-L-alanine <=> Hypotaurine + CO2 (R02466, EC 4.1.1.15, 4.1.1.29). Catalysed by glutamate decarboxylase: Gad1; sulfinoalanine decarboxylase / aspartate 1-decarboxylase: 105279685, 105281016.
- Taurine <=> L-Cysteate. L-Cysteate <=> Taurine + CO2 (R01682, EC 4.1.1.15, 4.1.1.29). Catalysed by glutamate decarboxylase: Gad1; sulfinoalanine decarboxylase / aspartate 1-decarboxylase: 105279685, 105281016.
- Mercaptopyruvate <=> L-Cysteine. L-Cysteine + 2-Oxoglutarate <=> Mercaptopyruvate + Glutamate (R00896, EC 2.6.1.1). Catalysed by aspartate aminotransferase, mitochondrial: Got2.
- Phosphoenolpyruvate <=> Pyruvate. Nucleoside triphosphate + Pyruvate <=> NDP + Phosphoenolpyruvate (R02320, EC 2.7.1.40). Catalysed by pyruvate kinase: 105281185.
- 2-Oxoglutarate <=> Succinyl-CoA. 2-Oxoglutarate + CoA + NAD+ <=> Succinyl-CoA + CO2 + NADH + H+ (R08549, EC 1.2.1.105). Catalysed by 2-oxoglutarate dehydrogenase E1 component: Nc73EF; dihydrolipoyl dehydrogenase: 105274839; 2-oxoglutarate dehydrogenase E2 component (dihydrolipoamide succinyltransferase): 105283046.
- D-Glutamate <=> D-Glutamine. D-Glutamine + H2O <=> D-Glutamate + Ammonia (R01579, EC 3.5.1.2). Catalysed by glutaminase: GLS.
- 2-Methylpropanoyl-CoA <=> 2-Methylprop-2-enoyl-CoA. 2-Methylpropanoyl-CoA + Acceptor <=> 2-Methylprop-2-enoyl-CoA + Reduced acceptor (R02661, EC 1.3.8.1, 1.3.8.5, 1.3.8.7). Catalysed by butyryl-CoA dehydrogenase: Arc42; acyl-CoA dehydrogenase: Mcad; short-chain 2-methylacyl-CoA dehydrogenase: 105285330, 105286634.
- 2-Methylprop-2-enoyl-CoA <=> (S)-3-Hydroxyisobutyryl-CoA. 2-Methylprop-2-enoyl-CoA + H2O <=> (S)-3-Hydroxyisobutyryl-CoA (R04224, EC 4.2.1.17). Catalysed by enoyl-CoA hydratase: Echs1; enoyl-CoA hydratase / long-chain 3-hydroxyacyl-CoA dehydrogenase: Mtpalpha.
- (S)-3-Hydroxyisobutyryl-CoA <=> (S)-3-Hydroxyisobutyrate. (S)-3-Hydroxyisobutyryl-CoA + H2O <=> CoA + (S)-3-Hydroxyisobutyrate (R05064, EC 3.1.2.4). Catalysed by 3-hydroxyisobutyryl-CoA hydrolase: Hibch.
- (S)-3-Hydroxyisobutyrate <=> (S)-Methylmalonate semialdehyde. (S)-3-Hydroxyisobutyrate + NAD+ <=> (S)-Methylmalonate semialdehyde + NADH + H+ (R05066, EC 1.1.1.31). Catalysed by 3-hydroxyisobutyrate/3-hydroxypropionate dehydrogenase: 105278581.
- (S)-Methylmalonate semialdehyde <=> Propanoyl-CoA. (S)-Methylmalonate semialdehyde + CoA + NAD+ <=> Propanoyl-CoA + CO2 + NADH + H+ (R00935, EC 1.2.1.27). Catalysed by malonate-semialdehyde dehydrogenase (acetylating) / methylmalonate-semialdehyde dehydrogenase: 105277882.
- (S)-Methylmalonate semialdehyde <=> Methylmalonate. (S)-Methylmalonate semialdehyde + NAD+ + H2O <=> Methylmalonate + NADH + H+ (R03869, EC 1.2.1.3). Catalysed by aldehyde dehydrogenase (NAD+): 105282183, Aldh; aldehyde dehydrogenase family 7 member A1: Aldh7A1.
- (S)-Methylmalonate semialdehyde <=> L-3-Aminoisobutanoate. L-3-Aminoisobutanoate + 2-Oxoglutarate <=> (S)-Methylmalonate semialdehyde + L-Glutamate (R04188, EC 2.6.1.22). Catalysed by 4-aminobutyrate aminotransferase / (S)-3-amino-2-methylpropionate transaminase: Gabat.
- 2-Methylpropanoyl-CoA <=> [Dihydrolipoyllysine-residue (2-methylpropanoyl)transferase] S-(2-methylpropanoyl)dihydrolipoyllysine. 2-Methylpropanoyl-CoA + Enzyme N6-(dihydrolipoyl)lysine <=> CoA + [Dihydrolipoyllysine-residue (2-methylpropanoyl)transferase] S-(2-methylpropanoyl)dihydrolipoyllysine (R02662, EC 2.3.1.168). Catalysed by 2-oxoisovalerate dehydrogenase E2 component (dihydrolipoyl transacylase): Dbct.
- (9Z,12Z,15Z)-Octadecatrienoic acid <=> Phosphatidylcholine. Phosphatidylcholine + H2O <=> 1-Acyl-sn-glycero-3-phosphocholine + (9Z,12Z,15Z)-Octadecatrienoic acid (R07859, EC 3.1.1.4). Catalysed by secretory phospholipase A2: 105275225, 105276388, Pla2 (105278373), 105278712, 105282685, GXIVsPLA2 (105283432), 105283629, 105287629; phospholipase B1, membrane-associated: 105284054.
- Phosphatidylcholine <=> Phosphatidate. Phosphatidylcholine + H2O <=> Phosphatidate + Choline (R01310, EC 3.1.4.4). Catalysed by phospholipase D1/2: Pld (105281694); phospholipase D3/4: 105276788.
- Phosphatidylcholine <=> Phosphatidylserine. Phosphatidylcholine + L-Serine <=> Phosphatidylserine + Choline (R07377). Catalysed by phosphatidylserine synthase 1: l(3)77CDf (105279832).
- Phenylpyruvate <=> 2-Hydroxyphenylacetate. Phenylpyruvate + Oxygen <=> 2-Hydroxyphenylacetate + CO2 (R01372, EC 1.13.11.27). Catalysed by 4-hydroxyphenylpyruvate dioxygenase: Hpd.
- L-Phenylalanine <=> Phenethylamine. L-Phenylalanine <=> Phenethylamine + CO2 (R00699, EC 4.1.1.28). Catalysed by aromatic-L-amino-acid/L-tryptophan decarboxylase: 105285288, Ddc.
- L-Phenylalanine <=> L-Tyrosine. Tetrahydrobiopterin + L-Phenylalanine + Oxygen <=> Dihydrobiopterin + L-Tyrosine + H2O (R01795, EC 1.14.16.1). Catalysed by phenylalanine-4-hydroxylase: Hn (105281793).
- Caffeate <=> Caffeoyl-CoA. ATP + Caffeate + CoA <=> AMP + Diphosphate + Caffeoyl-CoA (R01943, EC 6.2.1.12). Catalysed by 4-coumarate--CoA ligase: 105275895, 105275915, 105277049, 105277553, 105277554, 105278202, 105278248, 105279269, 105283322, 105284135, 105286207, 113562934.
- Ferulate <=> Feruloyl-CoA. ATP + Ferulate + CoA <=> AMP + Diphosphate + Feruloyl-CoA (R02194, EC 6.2.1.12). Catalysed by 4-coumarate--CoA ligase: 105275895, 105275915, 105277049, 105277553, 105277554, 105278202, 105278248, 105279269, 105283322, 105284135, 105286207, 113562934.
- Sinapate <=> Sinapoyl-CoA. ATP + Sinapate + CoA <=> AMP + Diphosphate + Sinapoyl-CoA (R02221, EC 6.2.1.12). Catalysed by 4-coumarate--CoA ligase: 105275895, 105275915, 105277049, 105277553, 105277554, 105278202, 105278248, 105279269, 105283322, 105284135, 105286207, 113562934.
- 5-Hydroxyferulic acid <=> 5-Hydroxyferuloyl-CoA. 5-Hydroxyferulic acid + CoA + ATP <=> 5-Hydroxyferuloyl-CoA + AMP + Diphosphate (R06583, EC 6.2.1.12). Catalysed by 4-coumarate--CoA ligase: 105275895, 105275915, 105277049, 105277553, 105277554, 105278202, 105278248, 105279269, 105283322, 105284135, 105286207, 113562934.
- 4-Coumaryl alcohol <=> p-Hydroxyphenyl lignin (R04007, EC 1.11.1.7). Catalysed by peroxidase: Tpx-4 (105285536); peroxiredoxin 6: Prx6a (105287654).
- Coniferyl alcohol <=> Guaiacyl lignin (R02596, EC 1.11.1.7). Catalysed by peroxidase: Tpx-4; peroxiredoxin 6: Prx6a.
- Sinapyl alcohol <=> Syringyl lignin (R03919, EC 1.11.1.7). Catalysed by peroxidase: Tpx-4; peroxiredoxin 6: Prx6a.
- 2,3-Bisphospho-D-glycerate <=> 2-Phospho-D-glycerate. 2,3-Bisphospho-D-glycerate + H2O <=> 2-Phospho-D-glycerate + Orthophosphate (R09532, EC 3.1.3.80). Catalysed by multiple inositol-polyphosphate phosphatase / 2,3-bisphosphoglycerate 3-phosphatase: 105279692, 105279919, 105284872.
- D-Ribulose 5-phosphate <=> D-Ribulose. ATP + D-Ribulose <=> ADP + D-Ribulose 5-phosphate (R01526, EC 2.7.1.47). Catalysed by D-ribulokinase: 105287235.
- GMP <=> GDP. GDP + H2O <=> GMP + Orthophosphate (R00328, EC 3.6.1.6). Catalysed by ectonucleoside triphosphate diphosphohydrolase 5/6: NTPase (105278155); soluble calcium-activated nucleotidase 1: 105285209.
- Guanosine 3',5'-bis(diphosphate) <=> GDP. Guanosine 3',5'-bis(diphosphate) + H2O <=> GDP + Diphosphate (R00336, EC 3.1.7.2). Catalysed by guanosine-3',5'-bis(diphosphate) 3'-pyrophosphohydrolase: Mesh1 (105281180).
- GDP <=> GTP. GTP + Pyruvate <=> GDP + Phosphoenolpyruvate (R00430, EC 2.7.1.40). Catalysed by pyruvate kinase: 105281185.
- GTP <=> 3',5'-Cyclic GMP. GTP <=> 3',5'-Cyclic GMP + Diphosphate (R00434, EC 4.6.1.1, 4.6.1.2). Catalysed by adenylate cyclase: 105274765, 113563357; guanylate cyclase, other: 105278257, 105281465, Gyc88E (105287293); adenylate cyclase 2: Adcy2 (105285379); adenylate cyclase 3: Ac3 (105275628); adenylate cyclase 5: 105275369; adenylate cyclase 8: Adcy8 (105279868); adenylate cyclase 10: 109610795; guanylate cyclase soluble subunit alpha: Gycalpha99B (105279309); guanylate cyclase soluble subunit beta: Gycbeta100B (105279308); guanylate cyclase 2F: 105277764; atrial natriuretic peptide receptor 1: 105281023, 105281044.
- 3',5'-Cyclic GMP <=> GMP. 3',5'-Cyclic GMP + H2O <=> GMP (R01234, EC 3.1.4.17, 3.1.4.35). Catalysed by dual 3',5'-cyclic-AMP and -GMP phosphodiesterase 11: 105282642; calcium/calmodulin-dependent 3',5'-cyclic nucleotide phosphodiesterase: 105274790; retinal rod rhodopsin-sensitive cGMP 3',5'-cyclic phosphodiesterase subunit delta: PrBP (105285177); high affinity cGMP-specific 3',5'-cyclic phosphodiesterase 9: Pde9 (105275903); cGMP-specific 3',5'-cyclic phosphodiesterase, invertebrate: Pde6 (105274963); cGMP-dependent 3',5'-cyclic phosphodiesterase: 105274515.
- Xanthosine 5'-phosphate <=> Xanthosine. Xanthosine 5'-phosphate + H2O <=> Xanthosine + Orthophosphate (R02719, EC 3.1.3.5). Catalysed by 5'-nucleotidase: Nt5b; 5'-nucleotidase: 105285031.
- Xanthosine <=> Xanthine. Xanthosine + Orthophosphate <=> Xanthine + alpha-D-Ribose 1-phosphate (R02297, EC 2.4.2.1). Catalysed by purine-nucleoside phosphorylase: 105279895.
- 1,7-Dimethylxanthine <=> 1,7-Dimethyluric acid. 1,7-Dimethylxanthine + Oxygen + H2O <=> 1,7-Dimethyluric acid + Hydrogen peroxide (R07977, EC 1.17.3.2). Catalysed by xanthine dehydrogenase/oxidase: 105277675, ry.
- dGTP <=> dGMP. dGTP + H2O <=> dGMP + Diphosphate (R01855, EC 3.6.1.-). Catalysed by XTP/dITP diphosphohydrolase: 105283726.
- Deoxyguanosine <=> dGMP. ATP + Deoxyguanosine <=> ADP + dGMP (R01967, EC 2.7.1.145). Catalysed by deoxynucleoside kinase: dnk (105275914), 105281382.
- Deoxyguanosine <=> dGMP. dGMP + H2O <=> Deoxyguanosine + Orthophosphate (R01968, EC 3.1.3.5, 3.1.3.89). Catalysed by 5'-nucleotidase: Nt5b; 5'-deoxynucleotidase: 105276010; 5'-nucleotidase: 105285031.
- Deoxyguanosine <=> Guanine. Deoxyguanosine + Orthophosphate <=> Guanine + 2-Deoxy-D-ribose 1-phosphate (R01969, EC 2.4.2.1). Catalysed by purine-nucleoside phosphorylase: 105279895.
- Dihydrofolate <=> Folate. Dihydrofolate + NAD+ <=> Folate + NADH + H+ (R02235, EC 1.5.1.3). Catalysed by dihydrofolate reductase: Dhfr.
- Folate <=> Tetrahydrofolate. Tetrahydrofolate + 2 NAD+ <=> Folate + 2 NADH + 2 H+ (R00937, EC 1.5.1.3). Catalysed by dihydrofolate reductase: Dhfr.
- Tetrahydrofolate <=> 10-Formyltetrahydrofolate. 10-Formyltetrahydrofolate + NADP+ + H2O <=> Tetrahydrofolate + CO2 + NADPH + H+ (R00941, EC 1.5.1.6). Catalysed by formyltetrahydrofolate dehydrogenase: 105275280.
- Folinic acid <=> 5,10-Methenyltetrahydrofolate. ATP + Folinic acid + H+ <=> ADP + Orthophosphate + 5,10-Methenyltetrahydrofolate (R02301, EC 6.3.3.2). Catalysed by 5-formyltetrahydrofolate cyclo-ligase: Mthfs (105277824).
- Tetrahydrofolate <=> 10-Formyltetrahydrofolate. L-Methionyl-tRNA + 10-Formyltetrahydrofolate <=> Tetrahydrofolate + N-Formylmethionyl-tRNA (R03940, EC 2.1.2.9). Catalysed by methionyl-tRNA formyltransferase: 105281951.
- Tetrahydrofolate <=> 5,10-Methenyltetrahydrofolate. 5'-Phosphoribosylglycinamide + 5,10-Methenyltetrahydrofolate + H2O <=> 5'-Phosphoribosyl-N-formylglycinamide + Tetrahydrofolate (R04326, EC 2.1.2.2). Catalysed by phosphoribosylamine--glycine ligase / phosphoribosylglycinamide formyltransferase / phosphoribosylformylglycinamidine cyclo-ligase: Gart.
- Folate <=> Tetrahydrofolate. Tetrahydrofolate + 2 NADP+ <=> Folate + 2 NADPH + 2 H+ (R00940, EC 1.5.1.3). Catalysed by dihydrofolate reductase: Dhfr.
- Dihydrofolate <=> Folate. Dihydrofolate + NADP+ <=> Folate + NADPH + H+ (R02236, EC 1.5.1.3). Catalysed by dihydrofolate reductase: Dhfr.
- Methanethiol <=> Hydrogen sulfide. Methanethiol + Oxygen + H2O <=> Hydrogen sulfide + Formaldehyde + Hydrogen peroxide (R01851, EC 1.8.3.4). Catalysed by methanethiol oxidase: 105275749.
- AMP <=> Adenosine. ATP + Adenosine <=> ADP + AMP (R00185, EC 2.7.1.20). Catalysed by adenosine kinase: Adk2 (105283434), 105287831.
- Adenosine <=> Adenine. Adenosine + Orthophosphate <=> Adenine + alpha-D-Ribose 1-phosphate (R01561, EC 2.4.2.1). Catalysed by purine-nucleoside phosphorylase: 105279895.
- AMP <=> Adenine. AMP + Diphosphate <=> Adenine + 5-Phospho-alpha-D-ribose 1-diphosphate (R00190, EC 2.4.2.7). Catalysed by adenine phosphoribosyltransferase: Aprt (105285679).
- P1,P4-Bis(5'-adenosyl)tetraphosphate <=> ATP. P1,P4-Bis(5'-adenosyl)tetraphosphate + H2O <=> ATP + AMP (R00184, EC 3.6.1.17). Catalysed by bis(5'-nucleosidyl)-tetraphosphatase: Apf (105276354).
- ATP <=> 3',5'-Cyclic AMP. ATP <=> 3',5'-Cyclic AMP + Diphosphate (R00089, EC 4.6.1.1). Catalysed by adenylate cyclase: 105274765, 113563357; adenylate cyclase 2: Adcy2; adenylate cyclase 3: Ac3; adenylate cyclase 5: 105275369; adenylate cyclase 8: Adcy8; adenylate cyclase 10: 109610795.
- 3',5'-Cyclic AMP <=> AMP. 3',5'-Cyclic AMP + H2O <=> AMP (R00191, EC 3.1.4.17, 3.1.4.53). Catalysed by cAMP-specific phosphodiesterase 4: 105276337, dnc (105279816); dual 3',5'-cyclic-AMP and -GMP phosphodiesterase 11: 105282642; calcium/calmodulin-dependent 3',5'-cyclic nucleotide phosphodiesterase: 105274790; cGMP-dependent 3',5'-cyclic phosphodiesterase: 105274515; high affinity cAMP-specific and IBMX-insensitive 3',5'-cyclic phosphodiesterase 8: Pde8 (105284285).
- dATP <=> dADP. dATP + Pyruvate <=> dADP + Phosphoenolpyruvate (R01138, EC 2.7.1.40). Catalysed by pyruvate kinase: 105281185.
- dADP <=> dAMP. ATP + dAMP <=> ADP + dADP (R01547, EC 2.7.4.3). Catalysed by adenylate kinase: Ak2, Ak1, 105286097, 113561828; adenylate kinase: Ak6.
- dAMP <=> Deoxyadenosine. dAMP + H2O <=> Deoxyadenosine + Orthophosphate (R02088, EC 3.1.3.5, 3.1.3.89). Catalysed by 5'-nucleotidase: Nt5b; 5'-deoxynucleotidase: 105276010; 5'-nucleotidase: 105285031.
- Deoxyadenosine <=> Deoxyinosine. Deoxyadenosine + H2O <=> Deoxyinosine + Ammonia (R02556, EC 3.5.4.4). Catalysed by adenosine deaminase CECR1: 105274925.
- Deoxyadenosine <=> Adenine. Deoxyadenosine + Orthophosphate <=> Adenine + 2-Deoxy-D-ribose 1-phosphate (R02557, EC 2.4.2.1). Catalysed by purine-nucleoside phosphorylase: 105279895.
- dAMP <=> Deoxyadenosine. ATP + Deoxyadenosine <=> ADP + dAMP (R02089, EC 2.7.1.145). Catalysed by deoxynucleoside kinase: dnk, 105281382.
- Sulfite <=> Sulfate. Sulfite + Oxygen + H2O <=> Sulfate + Hydrogen peroxide (R00533, EC 1.8.3.1). Catalysed by sulfite oxidase: shop (105286306).
- Hydrogen sulfide <=> S-Sulfanylglutathione. Hydrogen sulfide + Glutathione + Quinone <=> S-Sulfanylglutathione + Hydroquinone (R11929, EC 1.8.5.8). Catalysed by eukaryotic sulfide quinone oxidoreductase: Sqor (105284522).
- S-Sulfanylglutathione <=> Sulfite. S-Sulfanylglutathione + Oxygen + H2O <=> Glutathione + Sulfite (R08678, EC 1.13.11.18). Catalysed by sulfur dioxygenase: 105286296.
- Cob(I)yrinate a,c diamide <=> Adenosyl cobyrinate a,c diamide. Cob(I)yrinate a,c diamide + ATP <=> Adenosyl cobyrinate a,c diamide + Triphosphate (R05220, EC 2.5.1.17). Catalysed by cob(I)alamin adenosyltransferase: 105286452.
- 1-(5'-Phosphoribosyl)-5-amino-4-imidazolecarboxamide <=> 5-Amino-4-imidazolecarboxyamide. 1-(5'-Phosphoribosyl)-5-amino-4-imidazolecarboxamide + Diphosphate <=> 5-Amino-4-imidazolecarboxyamide + 5-Phospho-alpha-D-ribose 1-diphosphate (R04378, EC 2.4.2.7). Catalysed by adenine phosphoribosyltransferase: Aprt.
- Hypoxanthine <=> Deoxyinosine. Deoxyinosine + Orthophosphate <=> Hypoxanthine + 2-Deoxy-D-ribose 1-phosphate (R02748, EC 2.4.2.1). Catalysed by purine-nucleoside phosphorylase: 105279895.
- IMP <=> GMP. IMP + Ammonia + NADP+ <=> GMP + NADPH + H+ (R01134, EC 1.7.1.7). Catalysed by GMP reductase: 105278479.
- Dimethylallyl diphosphate <=> tRNA containing 6-isopentenyladenosine. Dimethylallyl diphosphate + tRNA adenine <=> Diphosphate + tRNA containing 6-isopentenyladenosine (R01122, EC 2.5.1.75). Catalysed by tRNA dimethylallyltransferase: 105279513.
- 3-Methyl-2-oxobutanoic acid <=> [Dihydrolipoyllysine-residue (2-methylpropanoyl)transferase] S-(2-methylpropanoyl)dihydrolipoyllysine. 3-Methyl-2-oxobutanoic acid + Enzyme N6-(lipoyl)lysine <=> [Dihydrolipoyllysine-residue (2-methylpropanoyl)transferase] S-(2-methylpropanoyl)dihydrolipoyllysine + CO2 (R01701, EC 1.2.4.4). Catalysed by 2-oxoisovalerate dehydrogenase E1 component subunit alpha: BckdhA; 2-oxoisovalerate dehydrogenase E1 component subunit beta: BckdhB.
- 2-Oxobutanoate <=> 2-(alpha-Hydroxypropyl)thiamine diphosphate. 2-Oxobutanoate + Thiamin diphosphate <=> 2-(alpha-Hydroxypropyl)thiamine diphosphate + CO2 (R10996, EC 1.2.4.4). Catalysed by 2-oxoisovalerate dehydrogenase E1 component subunit alpha: BckdhA; 2-oxoisovalerate dehydrogenase E1 component subunit beta: BckdhB.
- 2-(alpha-Hydroxypropyl)thiamine diphosphate <=> Enzyme N6-(S-propyldihydrolipoyl)lysine. 2-(alpha-Hydroxypropyl)thiamine diphosphate + Enzyme N6-(lipoyl)lysine <=> Enzyme N6-(S-propyldihydrolipoyl)lysine + Thiamin diphosphate (R10997, EC 1.2.4.4). Catalysed by 2-oxoisovalerate dehydrogenase E1 component subunit alpha: BckdhA; 2-oxoisovalerate dehydrogenase E1 component subunit beta: BckdhB.
- (S)-3-Methyl-2-oxopentanoic acid <=> [Dihydrolipoyllysine-residue (2-methylpropanoyl)transferase] S-(2-methylbutanoyl)dihydrolipoyllysine. (S)-3-Methyl-2-oxopentanoic acid + Enzyme N6-(lipoyl)lysine <=> [Dihydrolipoyllysine-residue (2-methylpropanoyl)transferase] S-(2-methylbutanoyl)dihydrolipoyllysine + CO2 (R04225, EC 1.2.4.4). Catalysed by 2-oxoisovalerate dehydrogenase E1 component subunit alpha: BckdhA; 2-oxoisovalerate dehydrogenase E1 component subunit beta: BckdhB.
- (S)-2-Methylbutanoyl-CoA <=> [Dihydrolipoyllysine-residue (2-methylpropanoyl)transferase] S-(2-methylbutanoyl)dihydrolipoyllysine. (S)-2-Methylbutanoyl-CoA + Enzyme N6-(dihydrolipoyl)lysine <=> CoA + [Dihydrolipoyllysine-residue (2-methylpropanoyl)transferase] S-(2-methylbutanoyl)dihydrolipoyllysine (R03174, EC 2.3.1.168). Catalysed by 2-oxoisovalerate dehydrogenase E2 component (dihydrolipoyl transacylase): Dbct.
- D-Fructose <=> D-Fructose 6-phosphate. ATP + D-Fructose <=> ADP + D-Fructose 6-phosphate (R00760, EC 2.7.1.1). Catalysed by hexokinase: 105275433, Hex-A.
- D-Fructose <=> D-Fructose 1-phosphate. ATP + D-Fructose <=> ADP + D-Fructose 1-phosphate (R00866, EC 2.7.1.3). Catalysed by ketohexokinase: 105278224.
- D-Fructose 1-phosphate <=> Glycerone phosphate. D-Fructose 1-phosphate <=> Glycerone phosphate + D-Glyceraldehyde (R02568, EC 4.1.2.13). Catalysed by fructose-bisphosphate aldolase, class I: Ald1, 105274803.
- alpha-D-Glucose <=> beta-D-Glucose (R01602, EC 5.1.3.3). Catalysed by aldose 1-epimerase: 105277320, 105277400, 105279929.
- beta-D-Glucose <=> beta-D-Glucose 6-phosphate. ATP + beta-D-Glucose <=> ADP + beta-D-Glucose 6-phosphate (R01600, EC 2.7.1.1). Catalysed by hexokinase: 105275433, Hex-A.
- beta-D-Glucose <=> beta-D-Glucose 6-phosphate. beta-D-Glucose + ADP <=> beta-D-Glucose 6-phosphate + AMP (R09086, EC 2.7.1.147). Catalysed by ADP-dependent glucokinase: 105280856.
- CMP <=> Cytidine. CMP + H2O <=> Cytidine + Orthophosphate (R00511, EC 3.1.3.5, 3.1.3.91). Catalysed by 5'-nucleotidase: Nt5b; 5'-nucleotidase: 105285031; 7-methylguanosine nucleotidase: cN-IIIB (105283845).
- Cytidine <=> Uridine. Cytidine + H2O <=> Uridine + Ammonia (R01878, EC 3.5.4.5). Catalysed by cytidine deaminase: 105276127.
- Uracil <=> Pseudouridine 5'-phosphate. Uracil + D-Ribose 5-phosphate <=> Pseudouridine 5'-phosphate + H2O (R01055, EC 4.2.1.70). Catalysed by pseudouridylate synthase / pseudouridine kinase: 105287694.
- CMP <=> Cytidine. ATP + Cytidine <=> ADP + CMP (R00513, EC 2.7.1.48). Catalysed by uridine kinase: 105277758, Uck (105280948).
- CMP <=> Cytidine. UTP + Cytidine <=> UDP + CMP (R00516). Catalysed by uridine kinase: 105277758, Uck.
- CMP <=> Cytidine. GTP + Cytidine <=> GDP + CMP (R00517, EC 2.7.1.48). Catalysed by uridine kinase: 105277758, Uck.
- CMP <=> Cytidine. dATP + Cytidine <=> dADP + CMP (R01548). Catalysed by uridine kinase: 105277758, Uck.
- CMP <=> Cytidine. dGTP + Cytidine <=> dGDP + CMP (R02091). Catalysed by uridine kinase: 105277758, Uck.
- CMP <=> Cytidine. dCTP + Cytidine <=> dCDP + CMP (R02371). Catalysed by uridine kinase: 105277758, Uck.
- CMP <=> Cytidine. dUTP + Cytidine <=> dUDP + CMP (R02372). Catalysed by uridine kinase: 105277758, Uck.
- CDP <=> CMP. ATP + CMP <=> ADP + CDP (R00512, EC 2.7.4.14). Catalysed by UMP-CMP kinase: Dak1.
- dUDP <=> dUMP. ATP + dUMP <=> ADP + dUDP (R02098, EC 2.7.4.9). Catalysed by dTMP kinase: 105285141.
- dUMP <=> dCMP. dCMP + H2O <=> dUMP + Ammonia (R01663, EC 3.5.4.12). Catalysed by dCMP deaminase: 105279294, 105279296, 105279319, 105286596, 113562024, 113562025, 113562026.
- L-Serine <=> L-Cysteine. L-Serine + Hydrogen sulfide <=> L-Cysteine + H2O (R00891, EC 4.2.1.22). Catalysed by cystathionine beta-synthase: Cbs.
- L-Serine <=> 5,10-Methylenetetrahydromethanopterin. L-Serine + 5,6,7,8-Tetrahydromethanopterin <=> 5,10-Methylenetetrahydromethanopterin + Glycine + H2O (R09099, EC 2.1.2.1). Catalysed by glycine hydroxymethyltransferase: Shmt.
- UDP-N-acetyl-alpha-D-glucosamine <=> Chitin. UDP-N-acetyl-alpha-D-glucosamine + Chitin <=> UDP + Chitin (R02335, EC 2.4.1.16). Catalysed by chitin synthase: 105279720, kkv (105279913).
- Chitin <=> N-Acetyl-D-glucosamine. Chitin + H2O <=> N-Acetyl-D-glucosamine + Chitin (R01206, EC 3.2.1.14). Catalysed by chitinase: 105276117, 105278501, 105279198, Cht7 (105279339), 105279460, 105286647, 105287719.
- Chitin <=> Chitobiose. Chitin + H2O <=> Chitobiose + Chitin (R02334, EC 3.2.1.14). Catalysed by chitinase: 105276117, 105278501, 105279198, Cht7, 105279460, 105286647, 105287719.
- Chitobiose <=> N-Acetyl-D-glucosamine. Chitobiose + H2O <=> 2 N-Acetyl-D-glucosamine (R00022, EC 3.2.1.52). Catalysed by hexosaminidase: Hexo1.
- Uroporphyrinogen I <=> Coproporphyrinogen I. Uroporphyrinogen I <=> Coproporphyrinogen I + 4 CO2 (R04972, EC 4.1.1.37). Catalysed by uroporphyrinogen decarboxylase: Urod.
- Heme <=> Biliverdin. Heme + 3 [Reduced NADPH---hemoprotein reductase] + 3 Oxygen <=> Biliverdin + CO + Fe2+ + 3 [Oxidized NADPH---hemoprotein reductase] + 3 H2O (R00311, EC 1.14.14.18). Catalysed by heme oxygenase 2: Ho (105281038).
- Heme <=> Cytochrome c. Cytochrome c <=> Apocytochrome c + Heme (R02480, EC 4.4.1.17). Catalysed by cytochrome c heme-lyase: Cchl (105280589).
- Heme <=> Heme O. Heme + H2O + trans,trans-Farnesyl diphosphate <=> Heme O + Diphosphate (R07411, EC 2.5.1.141). Catalysed by heme o synthase: Cox10 (105274662).
- L-Proline <=> Hydroxyproline. L-Proline + 2-Oxoglutarate + Oxygen <=> Hydroxyproline + Succinate + CO2 (R01252, EC 1.14.11.2). Catalysed by prolyl 4-hydroxylase: 105282071.
- Hydroxyproline <=> L-1-Pyrroline-3-hydroxy-5-carboxylate. Hydroxyproline + NAD+ <=> L-1-Pyrroline-3-hydroxy-5-carboxylate + NADH + H+ (R03291, EC 1.5.1.2). Catalysed by pyrroline-5-carboxylate reductase: P5cr, 105282058.
- Hydroxyproline <=> L-1-Pyrroline-3-hydroxy-5-carboxylate. Hydroxyproline + NADP+ <=> L-1-Pyrroline-3-hydroxy-5-carboxylate + NADPH + H+ (R03293, EC 1.5.1.2). Catalysed by pyrroline-5-carboxylate reductase: P5cr, 105282058.
- alpha-D-Ribose 1-phosphate <=> D-Ribose 5-phosphate (R01057, EC 5.4.2.2, 5.4.2.7). Catalysed by phosphoglucomutase: Pgm1; phosphoglucomutase / phosphopentomutase: Pgm2a.
- UMP <=> Uridine. UMP + H2O <=> Uridine + Orthophosphate (R00963, EC 3.1.3.5). Catalysed by 5'-nucleotidase: Nt5b; 5'-nucleotidase: 105285031.
- UMP <=> Uridine. UTP + Uridine <=> UDP + UMP (R00967). Catalysed by uridine kinase: 105277758, Uck.
- UMP <=> Uridine. GTP + Uridine <=> GDP + UMP (R00968, EC 2.7.1.48). Catalysed by uridine kinase: 105277758, Uck.
- UMP <=> Uridine. ITP + Uridine <=> IDP + UMP (R00970). Catalysed by uridine kinase: 105277758, Uck.
- UMP <=> Uridine. dGTP + Uridine <=> dGDP + UMP (R01880). Catalysed by uridine kinase: 105277758, Uck.
- UMP <=> Uridine. dTTP + Uridine <=> dTDP + UMP (R02097). Catalysed by uridine kinase: 105277758, Uck.
- UMP <=> Uridine. dCTP + Uridine <=> dCDP + UMP (R02327). Catalysed by uridine kinase: 105277758, Uck.
- UMP <=> Uridine. dUTP + Uridine <=> dUDP + UMP (R02332). Catalysed by uridine kinase: 105277758, Uck.
- Riboflavin <=> FMN. FMN + H2O <=> Riboflavin + Orthophosphate (R00548, EC 3.1.3.2). Catalysed by low molecular weight phosphotyrosine protein phosphatase: 105280780, 105280885; lysosomal acid phosphatase: 105274957.
- Thiamin diphosphate <=> Thiamin triphosphate. Thiamin diphosphate + ADP <=> Thiamin triphosphate + AMP (R11319, EC 2.7.4.3). Catalysed by adenylate kinase: Ak2, Ak1, 105286097, 113561828.
